Glutamate metabolism in Listeria monocytogenes SLCC 7179
Subsystem of AGORA 1.03 Listeria monocytogenes SLCC 7179, a genome-scale metabolic model of Listeria monocytogenes SLCC 7179. It holds 7 reactions and 8 genes.

1. D-alanine transaminase (ALATA_D), EC 2.6.1.21
   2-Oxoglutarate + D-alanine <-> D-Glutamate + pyruvate  (cytosol)
   Genes: 879090.7.peg.1596

2. glutamate racemase (GLUR), EC 5.1.1.3
   D-Glutamate <-> L-glutamate(1-)  (cytosol)
   Genes: 879090.7.peg.1209

3. Glutamine Synthetase (GLNS), EC 6.3.1.2
   ATP + L-glutamate(1-) + Ammonium -> ADP + L-glutamine + H+ + phosphate  (cytosol)
   Genes: 879090.7.peg.1272

4. L-Glutamate:NADP+ oxidoreductase (transaminating) (GLUOX)
   2 L-glutamate(1-) + NADP+ <-> 2-Oxoglutarate + L-glutamine + H+ + NADPH  (cytosol)
   Genes: 879090.7.peg.1708 and 879090.7.peg.1709

5. glutamate dehydrogenase (NADP) (GLUDy), EC 1.4.1.13, 1.4.1.3, 1.4.1.4
   L-glutamate(1-) + H2O + NADP+ <-> 2-Oxoglutarate + H+ + NADPH + Ammonium  (cytosol)
   Genes: 879090.7.peg.538

6. glutamate synthase (NADPH) (GLUSy), EC 1.4.1.13
   2-Oxoglutarate + L-glutamine + H+ + NADPH -> 2 L-glutamate(1-) + NADP+  (cytosol)
   Genes: 879090.7.peg.1708 and 879090.7.peg.1709

7. Glutamate Decarboxylase (GLUDC), EC 4.1.1.15
   L-glutamate(1-) + H+ -> 4-Aminobutanoate + CO2  (cytosol)
   Genes: 879090.7.peg.2283 or 879090.7.peg.2349

Genes: 879090.7.peg.1596, 879090.7.peg.1272, 879090.7.peg.2283, 879090.7.peg.2349, 879090.7.peg.538, 879090.7.peg.1708, 879090.7.peg.1709, 879090.7.peg.1209